One subsystem of ccme_p (ZOROLOLO/Chroococcidiopsis_GEM), a genome-scale metabolic model of an organism or community that the file does not name: 4 reactions and 2 genes.

reaction | equation | compartment | EC | gene rule | PMID
chorismate pyruvate-lyase (4-hydroxybenzoate-forming) | Chorismate → Pyruvate + 4-Hydroxybenzoate | cytosol | 4.1.3.40 | NZ_CP083761_1_1293 | -
all-trans-octaprenyl-diphosphate:4-hydroxybenzoate 3-octaprenyltransferase | 4-Hydroxybenzoate + Farnesylfarnesylgeraniol → PPi + H+ + 3-Octaprenyl-4-hydroxybenzoate | cytosol | 2.5.1.39 | NZ_CP083761_1_2762 | -
rxn03894 | 4-Hydroxybenzoate + all-trans-Hexaprenyl diphosphate → PPi + H+ + 3-Hexaprenyl-4-hydroxybenzoate | cytosol | 2.5.1.39 | NZ_CP083761_1_2762 | -
solanesyl-diphosphate:4-hydroxybenzoate nonaprenyltransferase | 4-Hydroxybenzoate + Solanesyl diphosphate → PPi + H+ + Nonaprenyl-4-hydroxybenzoate | cytosol | 2.5.1.39 | NZ_CP083761_1_2762 | -

Subsystem: ubiquinol-8 biosynthesis (eukaryotic)